Porphyrin and chlorophyll metabolism in Bacteroides fragilis
Subsystem of Bacteroides_fragilis (ChildrenGutMicrobialGEMs), a genome-scale metabolic model of Bacteroides fragilis. It holds 38 reactions.

1. precorrin-6Y:NADP+ oxidoreductase (rxn03492), EC 1.3.1.54
   NADP + Precorrin 6B <=> H+ + NADPH + Precorrin 6A  (cyrosol)

2. Nicotinate-nucleotide:dimethylbenzimidazole (rxn02897), EC 2.4.2.21
   Dimethylbenzimidazole + Nicotinate ribonucleotide <=> H+ + Niacin + alpha-Ribazole 5'-phosphate  (cyrosol)

3. alpha-ribazole 5-phosphate phosphatase (rxn03150), EC 3.1.3.73
   H2O + alpha-Ribazole 5'-phosphate => H+ + Phosphate + alpha-Ribazole  (cyrosol)

4. Adenosylcobalamin 5'-phosphate synthase (rxn03538), EC 2.7.8.26
   Adenosylcobinamide-GDP + alpha-Ribazole => GMP + Calomide  (cyrosol)
   Genes: unknown gene

5. sirohydrochlorin cobalt-lyase (rxn04045), EC 4.99.1.3
   2 H+ + Co2+ + Sirohydrochlorin <=> Cobalt-precorrin 2  (cyrosol)

6. S-Adenosyl-L-methionine:1-precorrin-6Y C5,15-methyltransferase (rxn03491), EC 2.1.1.132
   Precorrin 6B + 2 S-Adenosyl-L-methionine <=> 2 H+ + CO2 + 2 S-Adenosyl-homocysteine + Precorrin 8  (cyrosol)

7. S-Adenosyl-L-methionine:precorrin-4 C20-methyltransferase (rxn02775), EC 2.1.1.130
   H+ + Precorrin 2 + S-Adenosyl-L-methionine <=> S-Adenosyl-homocysteine + Precorrin 3A  (cyrosol)

8. rxn07589, EC 2.1.1.196
   S-Adenosyl-L-methionine + Cobalt-precorrin 7 <=> CO2 + S-Adenosyl-homocysteine + Cobalt-precorrin 8  (cyrosol)

9. rxn07587, EC 2.1.1.195
   Cobalt-precorrin 5B + S-Adenosyl-L-methionine <=> H+ + S-Adenosyl-homocysteine + Cobalt-precorrin 6  (cyrosol)

10. S-adenosyl-L-methionine:precorrin-4 C11 methyltransferase (rxn03514), EC 2.1.1.133
   S-Adenosyl-L-methionine + Precorrin 4 <=> H+ + S-Adenosyl-homocysteine + Precorrin 5  (cyrosol)

11. rxn07588, EC 2.1.1.-
   S-Adenosyl-L-methionine + Cobalt-precorrin 6B <=> H+ + S-Adenosyl-homocysteine + Cobalt-precorrin 7  (cyrosol)

12. cobalt-precorrin-4 methyltransferase (rxn04048), EC 2.1.1.133
   S-Adenosyl-L-methionine + Cobalt-precorrin 4 <=> Cobalt-precorrin 5 + S-Adenosyl-homocysteine  (cyrosol)

13. S-Adenosyl-L-methionine:precorrin-3B C17-methyltransferase (rxn03513), EC 2.1.1.131
   S-Adenosyl-L-methionine + Precorrin 3B <=> 2 H+ + S-Adenosyl-homocysteine + Precorrin 4  (cyrosol)

14. precorrin-3B C17-methyltransferase (rxn04047), EC 2.1.1.131
   S-Adenosyl-L-methionine + Cobalt-precorrin 3 <=> H+ + S-Adenosyl-homocysteine + Cobalt-precorrin 4  (cyrosol)

15. rxn07586, EC 3.7.1.12
   H2O + Cobalt-precorrin 5 <=> Acetaldehyde + H+ + Cobalt-precorrin 5B  (cyrosol)

16. precorrin-6A reductase (rxn04050), EC 1.3.1.54
   H+ + NADPH + Cobalt-precorrin 6 <=> NADP + Cobalt-precorrin 6B  (cyrosol)

17. precorrin-8X methylmutase (rxn04052), EC 5.4.1.2
   Cobalt-precorrin 8 <=> Cobyrinate  (cyrosol)

18. rxn06979, EC 6.3.1.-
   2 ATP + 2 H2O + 2 L-Glutamine + Cobyrinate <=> 2 H+ + 2 ADP + 2 Phosphate + 2 L-Glutamate + Cob(II)yrinate diamide  (cyrosol)

19. L-Glutamate:tRNA(Glu) ligase (AMP-forming) (rxn06937), EC 6.1.1.17
   H+ + ATP + L-Glutamate + tRNA-Glu => PPi + AMP + L-Glutamyl-tRNA-Glu  (cyrosol)

20. L-glutamate-semialdehyde: NADP+ (rxn06591), EC 1.2.1.70
   H+ + NADPH + L-Glutamyl-tRNA-Glu => NADP + tRNA-Glu + L-Glutamate1-semialdehyde  (cyrosol)
   Genes: unknown gene

21. (S)-4-Amino-5-oxopentanoate 4,5-aminomutase (rxn01629), EC 5.4.3.8
   L-Glutamate1-semialdehyde => 5-Aminolevulinate  (cyrosol)
   Genes: unknown gene

22. 5-Aminolevulinate hydro-lyase(adding 5-aminolevulinate and (rxn00029), EC 4.2.1.24
   2 5-Aminolevulinate => H+ + 2 H2O + Porphobilinogen  (cyrosol)
   Genes: unknown gene

23. Porphobilinogen ammonia-lyase (polymerizing) (rxn00060), EC 2.5.1.61
   H2O + 4 Porphobilinogen => 4 NH3 + Hydroxymethylbilane  (cyrosol)
   Genes: unknown gene

24. Hydroxymethylbilane hydro-lyase(cyclizing) (rxn02264), EC 4.2.1.75
   Hydroxymethylbilane => H2O + UroporphyrinogenIII  (cyrosol)
   Genes: unknown gene

25. S-Adenosyl-L-methionine:uroporphyrin-III C-methyltransferase (rxn02287), EC 2.1.1.107
   2 S-Adenosyl-L-methionine + UroporphyrinogenIII => 2 H+ + 2 S-Adenosyl-homocysteine + Precorrin 2  (cyrosol)
   Genes: unknown gene

26. Uroporphyrinogen-III carboxy-lyase (rxn02288), EC 4.1.1.37
   4 H+ + UroporphyrinogenIII => 4 CO2 + CoproporphyrinogenIII  (cyrosol)
   Genes: unknown gene

27. coproporphyrinogen-III:S-adenosyl-L-methionine (rxn04704), EC 1.3.99.22
   2 S-Adenosyl-L-methionine + CoproporphyrinogenIII <=> 2 CO2 + 2 L-Methionine + 2 5'-Deoxyadenosine + ProtoporphyrinogenIX  (cyrosol)

28. Protoporphyrinogen-IX:oxygen oxidoreductase (rxn02304), EC 1.3.3.4
   3 O2 + 2 ProtoporphyrinogenIX <=> 6 H2O + 2 Protoporphyrin  (cyrosol)

29. Protoporphyrin ferro-lyase (rxn00224), EC 4.99.1.1
   Fe2+ + Protoporphyrin => 2 H+ + Heme  (cyrosol)
   Genes: unknown gene

30. Coproporphyrinogen:oxygen oxidoreductase(decarboxylating) (rxn02303), EC 1.3.3.3
   2 H+ + O2 + CoproporphyrinogenIII <=> 2 CO2 + 2 H2O + ProtoporphyrinogenIX  (cyrosol)

31. Precorrin 8X 11,12-methylmutase (rxn03512), EC 5.4.1.2
   H+ + Precorrin 8 <=> Hydrogenobyrinate  (cyrosol)

32. Fe(II):oxygen oxidoreductase (rxn00056), EC 1.16.3.1
   4 H+ + O2 + 4 Fe2+ <=> 2 H2O + 4 fe3  (cyrosol)

33. L-threonine-O-3-phosphate carboxy-lyase (rxn04385), EC 4.1.1.81
   H+ + L-Threonine phosphate => CO2 + (R)-1-Aminopropan-2-yl phosphate  (cyrosol)

34. ATP:cobinamide Cobeta-adenosyltransferase (rxn05029), EC 2.5.1.17
   ATP + Cobinamide => Adenosyl cobinamide + Triphosphate  (cyrosol)
   Genes: unknown gene

35. rxn04413, EC 2.7.1.156
   GTP + Adenosyl cobinamide <=> H+ + GDP + Adenosyl cobinamide phosphate  (cyrosol)

36. Adenosyl cobinamide phosphate guanyltransferase (rxn03537), EC 2.7.7.62
   H+ + GTP + Adenosyl cobinamide phosphate <=> PPi + Adenosylcobinamide-GDP  (cyrosol)

37. Adenosyl cobinamide kinase (rxn03536), EC 2.7.1.156
   ATP + Adenosyl cobinamide <=> H+ + ADP + Adenosyl cobinamide phosphate  (cyrosol)

38. S-Adenosyl-L-methionine:uroporphyrin-III C-methyltransferase (rxn02056), EC 4.99.1.4
   Sirohydrochlorin + Fe2+ => 2 H+ + Siroheme  (cyrosol)
   Genes: unknown gene